One subsystem of AGORA 1.03 Bifidobacterium bifidum BGN4, a genome-scale metabolic model of Bifidobacterium bifidum BGN4: 4 reactions and 1 gene.

- glycochenodeoxycholate + H2O -> chenodeoxycholate + Glycine + H+ in the extracellular space. Glycochenodeoxycholate hydrolysis by bile salt hydrolase (EC 3.5.1.24), encoded by 484020.3.peg.843.
- glycocholate + H2O -> Cholate + Glycine + H+ in the extracellular space. Glycocholate hydrolysis by bile salt hydrolase (EC 3.5.1.24), encoded by 484020.3.peg.843.
- H2O + taurochenodeoxycholate -> chenodeoxycholate + H+ + Taurine in the extracellular space. Taurochenodeoxycholate hydrolysis by bile salt hydrolase (EC 3.5.1.24, EC 3.5.1.74), encoded by 484020.3.peg.843.
- H2O + taurocholate -> Cholate + H+ + Taurine in the extracellular space. Taurocholate hydrolysis by bile salt hydrolase (EC 3.5.1.24), encoded by 484020.3.peg.843.

Subsystem: Bile acid metabolism